superpathway of branched chain amino acid biosynthesis in Bacillus subtilis subsp. subtilis str. 168
Subsystem of Bacillus subtilis subsp. subtilis str. 168_GCF_032681245.1.seed (wupeng1998/PEAR), a genome-scale metabolic model of Bacillus subtilis subsp. subtilis str. 168. It holds 3 reactions.
The model file names no subsystems; reactions are grouped by the subsystem or pathway that their identifiers have in BiGG, VMH, KEGG or MetaCyc, so a group may be only a fragment of its pathway.

1. rxn45899_c0
   L-Threonine => 2-Aminobut-2-enoate + H2O  (cytosol)

2. rxn47659_c0
   2-Aminobut-2-enoate => 2-iminiobutanoate  (cytosol)

3. rxn43798_c0, EC 3.5.99.10
   H2O + 2-iminiobutanoate => NH3 + 2-Oxobutyrate  (cytosol)